One subsystem of 29466.0 (lanl/friendlyNets), a genome-scale metabolic model of Veillonella parvula: 24 reactions and 8 genes.
The model file names no subsystems; reactions are grouped by the subsystem or pathway that their identifiers have in BiGG, VMH, KEGG or MetaCyc, so a group may be only a fragment of its pathway.

reaction | equation | compartment | EC | gene rule | PMID
(3R)-3-Hydroxybutanoyl-[acyl-carrier-protein] hydro-lyase | (R)-3-Hydroxyoctanoyl-[acyl-carrier protein] <=> (2E)-Octenoyl-[acp] + H2O | cytosol | 2.3.1.85, 2.3.1.86, 4.2.1.58 | fabZ | -
(3R)-3-Hydroxybutanoyl-[acyl-carrier-protein] hydro-lyase | (R)-3-Hydroxybutanoyl-[acyl-carrier protein] <=> But-2-enoyl-[acyl-carrier protein] + H2O | cytosol | 4.2.1.58 | fabZ | -
(3R)-3-Hydroxypalmitoyl-[acyl-carrier-protein] hydro-lyase | HMA <=> (2E)-Tetradecenoyl-[acp] + H2O | cytosol | 2.3.1.85, 2.3.1.86, 4.2.1.59 | fabZ | -
(3R)-3-Hydroxypalmitoyl-[acyl-carrier-protein]:NADP+ oxidoreductase | R-3-hydroxypalmitoyl-acyl-carrierprotein- + NADP <=> 3-oxohexadecanoyl-acp + NADPH | cytosol | 1.1.1.100, 2.3.1.85, 2.3.1.86 | WP_008713711.1 | -
(3R)-3-Hydroxydodecanoyl-[acyl-carrier-protein]:NADP+ oxidoreductase | D-3-Hydroxydodecanoyl-[acp] + NADP <=> NADPH + 3-oxododecanoyl-acp | cytosol | 1.1.1.100, 2.3.1.85, 2.3.1.86 | WP_008713711.1 | -
(3R)-3-Hydroxydecanoyl-[acyl-carrier-protein]:NADP+ oxidoreductase | (R)-3-Hydroxydecanoyl-[acyl-carrier protein] + NADP <=> 3-oxodecanoyl-acp + NADPH + H+ | cytosol | 1.1.1.100, 2.3.1.85, 2.3.1.86 | WP_008713711.1 | -
(3R)-3-Hydroxyhexanoyl-[acyl-carrier-protein]:NADP+ oxidoreductase | D-3-Hydroxyhexanoyl-[acp] + NADP <=> NADPH + 3-Oxohexanoyl-[acp] | cytosol | 1.1.1.100, 2.3.1.85, 2.3.1.86 | WP_008713711.1 | -
(3R)-3-Hydroxybutanoyl-[acyl-carrier-protein] hydro-lyase | D-3-Hydroxyhexanoyl-[acp] <=> (2E)-Hexenoyl-[acp] + H2O | cytosol | 2.3.1.85, 2.3.1.86, 4.2.1.58 | fabZ | -
(3R)-3-Hydroxybutanoyl-[acyl-carrier protein]:NADP+ oxidoreductase | NADP + (R)-3-Hydroxybutanoyl-[acyl-carrier protein] <=> NADPH + Acetoacetyl-ACP | cytosol | 1.1.1.100, 2.3.1.85, 2.3.1.86 | WP_008713711.1 | -
Palmitate:CoA ligase (AMP-forming) | Palmitate + ATP + CoA => Palmitoyl-CoA + PPi + AMP + H+ | cytosol | 6.2.1.3 | WP_004697325.1 | -
(3R)-3-Hydroxytetradecanoyl-[acyl-carrier-protein]:NADP+ oxidoreductase | NADP + HMA <=> NADPH + 3-oxotetradecanoyl-acp | cytosol | 1.1.1.100, 2.3.1.85, 2.3.1.86 | WP_008713711.1 | -
(3R)-3-Hydroxybutanoyl-[acyl-carrier-protein] hydro-lyase | D-3-Hydroxydodecanoyl-[acp] <=> (2E)-Dodecenoyl-[acp] + H2O | cytosol | 2.3.1.85, 2.3.1.86, 4.2.1.58 | fabZ | -
Acetyl-CoA:carbon-dioxide ligase (ADP-forming) | ATP + Acetyl-CoA + H2CO3 => ADP + Phosphate + H+ + Malonyl-CoA | cytosol | 6.4.1.2 | mmdC | -
Malonyl-CoA:[acyl-carrier-protein] S-malonyltransferase | Malonyl-CoA + H+ + ACP <=> CoA + Malonyl-acyl-carrierprotein- | cytosol | 2.3.1.39, 2.3.1.85, 2.3.1.86 | CKV63_RS03565 or WP_008713710.1 | -
butyryl-[acyl-carrier protein]:malonyl-[acyl-carrier-protein] C-acyltransferase (decarboxylating) | Butyryl-ACP + Malonyl-acyl-carrierprotein- => 3-Oxohexanoyl-[acp] + CO2 + ACP | cytosol | 2.3.1.179, 2.3.1.180, 2.3.1.41 | fabF | -
acetyl-CoA:[acyl-carrier-protein] S-acetyltransferase | Acetyl-CoA + ACP <=> CoA + Acetyl-ACP | cytosol | 2.3.1.179, 2.3.1.180, 2.3.1.38 | CKV63_RS03565 | -
Acyl-[acyl-carrier-protein]:malonyl-[acyl-carrier-protein] C-acyltransferase (decarboxylating) | Acetyl-ACP + Malonyl-acyl-carrierprotein- => CO2 + Acetoacetyl-ACP + ACP | cytosol | 2.3.1.179, 2.3.1.180, 2.3.1.41 | fabF | -
hexanoyl-[acyl-carrier protein]:malonyl-[acyl-carrier-protein] C-acyltransferase (decarboxylating) | Hexanoyl-ACP + H+ + Malonyl-acyl-carrierprotein- => 3-oxooctanoyl-acp + CO2 + ACP | cytosol | 2.3.1.179, 2.3.1.180, 2.3.1.41 | fabF | -
(3R)-3-Hydroxyoctanoyl-[acyl-carrier-protein]:NADP+ oxidoreductase | NADP + (R)-3-Hydroxyoctanoyl-[acyl-carrier protein] <=> NADPH + H+ + 3-oxooctanoyl-acp | cytosol | 1.1.1.100, 2.3.1.85, 2.3.1.86 | WP_008713711.1 | -
FabH | Acetyl-CoA + Malonyl-acyl-carrierprotein- => Acetoacetyl-ACP + CoA + CO2 | cytosol | 2.3.1.180 | WP_008713708.1 | -
Decanoyl-[acyl-carrier protein]:malonyl-[acyl-carrier-protein] C-acyltransferase (decarboxylating) | Decanoyl-ACP + Malonyl-acyl-carrierprotein- => 3-oxododecanoyl-acp + CO2 + ACP | cytosol | 2.3.1.179, 2.3.1.180, 2.3.1.41 | fabF | -
dodecanoyl-[acyl-carrier-protein]:malonyl-[acyl-carrier-protein] C-acyltransferase (decarboxylating) | Dodecanoyl-ACP + Malonyl-acyl-carrierprotein- => 3-oxotetradecanoyl-acp + CO2 + ACP | cytosol | 2.3.1.179, 2.3.1.180, 2.3.1.41 | fabF | -
Tetradecanoyl-[acyl-carrier protein]:malonyl-[acyl-carrier-protein] C-acyltransferase (decarboxylating) | Myristoyl-ACP + Malonyl-acyl-carrierprotein- => CO2 + 3-oxohexadecanoyl-acp + ACP | cytosol | 2.3.1.179, 2.3.1.180, 2.3.1.41 | fabF | -
Octanoyl-[acyl-carrier protein]:malonyl-[acyl-carrier-protein] C-acyltransferase (decarboxylating) | Octanoyl-ACP + Malonyl-acyl-carrierprotein- => CO2 + 3-oxodecanoyl-acp + ACP | cytosol | 2.3.1.179, 2.3.1.180, 2.3.1.41 | fabF | -

Subsystem: Fatty acid biosynthesis